# Phosphonate and phosphinate metabolism - Cupriavidus necator H16
KEGG pathway reh00440
Organism: Cupriavidus necator H16 (Prokaryotes > Bacteria > Betaproteobacteria > Cupriavidus)
Derived from the reference map by orthology, which does not show that the pathway is active here.
Class: Metabolism > Metabolism of other amino acids

Natural products containing carbon-phosphorous bonds, so-called C-P compounds, are derivatives of phosphonate and phosphinate with substitution of alkyl group for hydrogen of phosphorus-hydrogen bonds. C-P compounds have been found in many organisms, but only protists and bacteria, mostly Actinobacteria, have biosynthetic capacity. A common reaction in the biosynthetic pathway is C-P bond forming reaction from phosphoenolpyruvate (PEP) to phosphonopyruvate (PnPy) catalyzed by PEP phosphomutase. 2-Aminoethylphosphonate (AEP) is the most abundant C-P compound in the natural world. AEP derivatives include phosphonoprotein, phosphonoglycan, and phosphonolipid. Other known C-P compounds are bioactive substances used in medicine (antibiotics) and agriculture (herbicide) such as fosfomycin, FR-33289, rhizocticin, and bialaphos.

## Reactions
* Phosphonoacetaldehyde => Phosphonoacetate. Phosphonoacetaldehyde + NAD+ + H2O <=> Phosphonoacetate + NADH + H+ (R04251, EC 1.2.1.-). Catalysed by phosphonoacetaldehyde dehydrogenase: h16_B0833 (H16_B0833), h16_B1947 (H16_B1947).
* Phosphonoacetate => Acetate. Phosphonoacetate + H2O <=> Acetate + Orthophosphate (R00318, EC 3.11.1.2). Catalysed by phosphonoacetate hydrolase: phnA (H16_B0836), h16_B1948 (H16_B1948).
* Methylphosphonate => alpha-D-Ribose 1-methylphosphonate 5-triphosphate. ATP + Methylphosphonate <=> alpha-D-Ribose 1-methylphosphonate 5-triphosphate + Adenine (R10185, EC 2.7.8.37). Catalysed by alpha-D-ribose 1-methylphosphonate 5-triphosphate synthase subunit PhnL: phnL (H16_B1283); alpha-D-ribose 1-methylphosphonate 5-triphosphate synthase subunit PhnI: phnI (H16_B1286); alpha-D-ribose 1-methylphosphonate 5-triphosphate synthase subunit PhnH: phnH1 (H16_B1287); alpha-D-ribose 1-methylphosphonate 5-triphosphate synthase subunit PhnG: phnG (H16_B1288).
* alpha-D-Ribose 1-methylphosphonate 5-triphosphate => alpha-D-Ribose 1-methylphosphonate 5-phosphate. alpha-D-Ribose 1-methylphosphonate 5-triphosphate + H2O <=> alpha-D-Ribose 1-methylphosphonate 5-phosphate + Diphosphate (R10186, EC 3.6.1.63). Catalysed by alpha-D-ribose 1-methylphosphonate 5-triphosphate diphosphatase: phnM (H16_B1282).
* alpha-D-Ribose 1-methylphosphonate 5-phosphate => Methane + alpha-D-Ribose 1,2-cyclic phosphate 5-phosphate. alpha-D-Ribose 1-methylphosphonate 5-phosphate + S-Adenosyl-L-methionine + Reduced acceptor <=> alpha-D-Ribose 1,2-cyclic phosphate 5-phosphate + Methane + L-Methionine + 5'-Deoxyadenosine + Acceptor (R10204, EC 4.7.1.1). Catalysed by alpha-D-ribose 1-methylphosphonate 5-phosphate C-P lyase: phnJ (H16_B1285).
* 2-Aminoethylphosphonate => Phosphonoacetaldehyde. 2-Aminoethylphosphonate + Pyruvate <=> Phosphonoacetaldehyde + L-Alanine (R04152, EC 2.6.1.37). Catalysed by 2-aminoethylphosphonate-pyruvate transaminase: h16_B1953 (H16_B1953).
